Citrate cycle (TCA cycle) in Kribbella flavida (strain DSM 17836 / JCM 10339 / NBRC 14399)
Subsystem of Path2Models BMID000000140666, a genome-scale metabolic model of Kribbella flavida (strain DSM 17836 / JCM 10339 / NBRC 14399). It holds 26 reactions and 54 genes.
The model assigns no subsystems; reactions are grouped by the KEGG pathway of their KEGG reaction, so a group may be only a fragment of its pathway. Arrows are two-way because the pipeline did not curate directions.

- H(+) + oxalatosuccinate(3-) ⇌ CO(2) + 2-oxoglutarate in the intracellular. oxalosuccinate carboxy-lyase (2-oxoglutarate-forming) (EC 1.1.1.41, 1.1.1.42, 4.1.1.-), encoded by Kfla_1537 or MetaCyc_GI0F_1552_MONOMER.
- 2 H(+) + CO(2) + 2 reduced ferredoxin + succinyl-CoA(5-) ⇌ CoA + 2 oxidized ferredoxin + 2-oxoglutarate in the intracellular. 2-oxoglutarate:ferredoxin oxidoreductase (decarboxylating) (EC 1.2.7.3), encoded by Kfla_6261 or Kfla_6262 or Kfla_1102 or Kfla_1394 or Kfla_2689 or Kfla_2690 or Kfla_3571 or Kfla_5184 or Kfla_5883.
- 2 H(+) + 2-oxoglutarate + Thiamine diphosphate ⇌ CO(2) + 3-Carboxy-1-hydroxypropyl-ThPP in the intracellular. R00621 (EC 1.2.4.2), encoded by Kfla_5184 or Kfla_1102 or Kfla_1394 or Kfla_2689 or Kfla_2690 or Kfla_3571 or Kfla_5883 or Kfla_6261 or Kfla_6262.
- [Dihydrolipoyllysine-residue succinyltransferase] S-succinyldihydrolipoyllysine + Thiamine diphosphate ⇌ 3-Carboxy-1-hydroxypropyl-ThPP + Enzyme N6-(lipoyl)lysine in the intracellular. R03316 (EC 1.2.4.2), encoded by Kfla_5184 or Kfla_1102 or Kfla_1394 or Kfla_2689 or Kfla_2690 or Kfla_3571 or Kfla_5883 or Kfla_6261 or Kfla_6262.
- H(+) + [Dihydrolipoyllysine-residue acetyltransferase] S-acetyldihydrolipoyllysine + Thiamine diphosphate ⇌ 2-Hydroxyethyl-ThPP + Enzyme N6-(lipoyl)lysine in the intracellular. R03270 (EC 1.2.4.1), encoded by Kfla_2577 or Kfla_6062 or Kfla_6063 or Kfla_6567 or Kfla_6568 or Kfla_6867 or Kfla_1102 or Kfla_1394 or Kfla_2690 or Kfla_3571 or Kfla_5883 or Kfla_6566 or Kfla_6865.
- H(+) + H(+) + pyruvate + Thiamine diphosphate ⇌ CO(2) + 2-Hydroxyethyl-ThPP in the intracellular. pyruvate:thiamin diphosphate acetaldehydetransferase (decarboxylating) (EC 1.2.4.1, 2.2.1.6, 4.1.1.1), encoded by Kfla_2577 or Kfla_6062 or Kfla_6063 or Kfla_6567 or Kfla_6568 or Kfla_6867 or Kfla_2141 or Kfla_4887 or Kfla_4888 or Kfla_1102 or Kfla_1394 or Kfla_2690 or Kfla_3571 or Kfla_5883 or Kfla_6566 or Kfla_6865 or MetaCyc_GI0F_6116_MONOMER or MetaCyc_GI0F_6931_MONOMER.
- H(+) + oxaloacetate + GTP ⇌ CO(2) + GDP(2-) + phosphoenolpyruvate in the intracellular. GTP:oxaloacetate carboxy-lyase (adding GTP;phosphoenolpyruvate-forming) (EC 4.1.1.32), encoded by Kfla_0279 or Kfla_1442 or MetaCyc_GI0F_284_MONOMER.
- H(+) + CO(2) + phosphoenolpyruvate + IDP ⇌ ITP(3-) + oxaloacetate in the intracellular. ITP:oxaloacetate carboxy-lyase (adding ITP; phosphoenolpyruvate-forming) (EC 4.1.1.32, 4.1.1.49), encoded by Kfla_0279 or Kfla_1442.
- H(+) + phosphate + IDP + succinyl-CoA(5-) ⇌ CoA + succinate(2-) + ITP(3-) in the intracellular. Succinate:CoA ligase (IDP-forming) (EC 6.2.1.4), encoded by Kfla_1272 or Kfla_1273 or Kfla_2138.
- ADP + phosphate + succinyl-CoA(5-) ⇌ CoA + succinate(2-) + ATP in the intracellular. Succinate:CoA ligase (ADP-forming) (EC 6.2.1.4, 6.2.1.5), encoded by Kfla_1272 or Kfla_1273 or Kfla_2138.
- H(+) + CoA + succinate(2-) + GTP ⇌ GDP(2-) + phosphate + succinyl-CoA(5-) in the intracellular. Succinate:CoA ligase (GDP-forming) (EC 6.2.1.4), encoded by Kfla_1272 or Kfla_1273 or Kfla_2138.
- dihydrolipoylprotein + succinyl-CoA(5-) ⇌ CoA + [Dihydrolipoyllysine-residue succinyltransferase] S-succinyldihydrolipoyllysine in the intracellular. succinyl-CoA:enzyme N6-(dihydrolipoyl)lysine S-succinyltransferase (EC 2.3.1.61), encoded by Kfla_2689 or Kfla_1102 or Kfla_1394 or Kfla_2690 or Kfla_3571 or Kfla_5184 or Kfla_5883 or Kfla_6261 or Kfla_6262.
- succinate(2-) + Ubiquinone ⇌ Ubiquinol + fumarate(2-) in the intracellular. Succinate:ubiquinone oxidoreductase (EC 1.3.5.1), encoded by Kfla_1337 or Kfla_1338 or Kfla_1339 or Kfla_1340 or Kfla_5537 or Kfla_5538.
- H2O + fumarate(2-) ⇌ (S)-malate in the intracellular. (S)-malate hydro-lyase (fumarate-forming) (EC 4.2.1.2), encoded by Kfla_5592 or Kfla_5598 or MetaCyc_GI0F_5647_MONOMER.
- H(+) + NADH(2-) + oxaloacetate ⇌ NAD(+) + (S)-malate in the intracellular. (S)-malate:NAD+ oxidoreductase (EC 1.1.1.299, 1.1.1.37, 1.1.1.38), encoded by Kfla_1287.
- H(+) + NADH(2-) + Enzyme N6-(lipoyl)lysine ⇌ dihydrolipoylprotein + NAD(+) in the intracellular. enzyme N6-(dihydrolipoyl)lysine:NAD+ oxidoreductase (EC 1.8.1.4), encoded by Kfla_1102 or Kfla_1394 or Kfla_2690 or Kfla_3571 or Kfla_5883 or Kfla_2689 or Kfla_5184 or Kfla_6261 or Kfla_6262 or Kfla_0894 or Kfla_2577 or Kfla_6062 or Kfla_6063 or Kfla_6566 or Kfla_6567 or Kfla_6568 or Kfla_6865 or Kfla_6867.
- dihydrolipoylprotein + acetyl-CoA(4-) ⇌ CoA + [Dihydrolipoyllysine-residue acetyltransferase] S-acetyldihydrolipoyllysine in the intracellular. acetyl-CoA:enzyme N6-(dihydrolipoyl)lysine S-acetyltransferase (EC 2.3.1.12), encoded by Kfla_6566 or Kfla_6865 or Kfla_1102 or Kfla_1394 or Kfla_2577 or Kfla_2690 or Kfla_3571 or Kfla_5883 or Kfla_6062 or Kfla_6063 or Kfla_6567 or Kfla_6568 or Kfla_6867.
- NAD(+) + isocitrate(3-) ⇌ NADH(2-) + CO(2) + 2-oxoglutarate in the intracellular. Isocitrate:NAD+ oxidoreductase (decarboxylating) (EC 1.1.1.286, 1.1.1.41), encoded by Kfla_1537.
- H(+) + CO(2) + reduced ferredoxin + acetyl-CoA(4-) ⇌ CoA + oxidized ferredoxin + pyruvate in the intracellular. pyruvate:ferredoxin 2-oxidoreductase (CoA-acetylating) (EC 1.2.7.-, 1.2.7.1), encoded by Kfla_1102 or Kfla_1394 or Kfla_2577 or Kfla_2690 or Kfla_3571 or Kfla_5883 or Kfla_6062 or Kfla_6063 or Kfla_6566 or Kfla_6567 or Kfla_6568 or Kfla_6865 or Kfla_6867.
- pyruvate + ATP + bicarbonate ⇌ H(+) + oxaloacetate + ADP + phosphate in the intracellular. Pyruvate:carbon-dioxide ligase (ADP-forming) (EC 6.4.1.1), no gene assigned.
- H2O + acetyl-CoA(4-) + oxaloacetate ⇌ H(+) + CoA + citrate in the intracellular. acetyl-CoA:oxaloacetate C-acetyltransferase (thioester-hydrolysing) (EC 2.3.3.1, 2.3.3.3, 4.1.3.7), encoded by Kfla_3646 or Kfla_4961 or Kfla_4962 or Kfla_5891 or Kfla_6088 or Kfla_4563 or Kfla_5401 or MetaCyc_GI0F_3683_MONOMER or MetaCyc_GI0F_5004_MONOMER or MetaCyc_GI0F_5944_MONOMER or MetaCyc_GI0F_6141_MONOMER.
- H2O + cis-aconitate(3-) ⇌ citrate in the intracellular. citrate hydro-lyase (cis-aconitate-forming) (EC 4.2.1.3, 4.2.1.4), encoded by Kfla_3756 or MetaCyc_GI0F_3793_MONOMER.
- CoA + citrate + ATP ⇌ acetyl-CoA(4-) + oxaloacetate + ADP + phosphate in the intracellular. acetyl-CoA:oxaloacetate C-acetyltransferase [(pro-S)-carboxymethyl-forming, ADP-phosphorylating] (EC 2.3.3.8, 4.1.3.6), encoded by Kfla_3646 or Kfla_4961 or Kfla_4962 or Kfla_5891 or Kfla_6088 or Kfla_4563 or Kfla_5401.
- CO(2) + ADP + phosphoenolpyruvate ⇌ ATP + oxaloacetate in the intracellular. ATP:oxaloacetate carboxy-lyase (transphosphorylating;phosphoenolpyruvate-forming) (EC 4.1.1.49), encoded by Kfla_0279 or Kfla_1442.
- H(+) + oxalatosuccinate(3-) + NADPH ⇌ NADP(+) + isocitrate(3-) in the intracellular. Isocitrate:NADP+ oxidoreductase (EC 1.1.1.42), encoded by Kfla_1537.
- H2O + cis-aconitate(3-) ⇌ isocitrate(3-) in the intracellular. isocitrate hydro-lyase (cis-aconitate-forming) (EC 4.2.1.3), encoded by Kfla_3756.

Genes: Kfla_2577, Kfla_6062, Kfla_6063, Kfla_6567, Kfla_6568, Kfla_6867, Kfla_2141, Kfla_4887, Kfla_4888, Kfla_1102, Kfla_1394, Kfla_2690, Kfla_3571, Kfla_5883, Kfla_6566, Kfla_6865, MetaCyc_GI0F_6116_MONOMER, MetaCyc_GI0F_6931_MONOMER, Kfla_2689, Kfla_5184, Kfla_6261, Kfla_6262, Kfla_0894, Kfla_0279, Kfla_1442, MetaCyc_GI0F_284_MONOMER, Kfla_1272, Kfla_1273, Kfla_2138, Kfla_1537, MetaCyc_GI0F_1552_MONOMER, Kfla_5592, Kfla_5598, MetaCyc_GI0F_5647_MONOMER, Kfla_3756, MetaCyc_GI0F_3793_MONOMER, Kfla_3646, Kfla_4961, Kfla_4962, Kfla_5891, Kfla_6088, Kfla_4563, Kfla_5401, MetaCyc_GI0F_3683_MONOMER, MetaCyc_GI0F_5004_MONOMER, MetaCyc_GI0F_5944_MONOMER, MetaCyc_GI0F_6141_MONOMER, Kfla_1287, Kfla_1337, Kfla_1338, Kfla_1339, Kfla_1340, Kfla_5537, Kfla_5538